One subsystem of 241209_NGAM_coef_update_GAM (AzizBenA/iABA974_SoF1_GEM), a genome-scale metabolic model of an organism or community that the file does not name: 5 reactions and 3 genes.
The model file names no subsystems; reactions are grouped by the subsystem or pathway that their identifiers have in BiGG, VMH, KEGG or MetaCyc, so a group may be only a fragment of its pathway.

- L-Glutamate + N-Acetyl-L-2-amino-6-oxopimelate <-> 2-Oxoglutarate + N6-Acetyl-LL-2,6-diaminoheptanedioate in the cytosol. E N-acetyl-L,L-diaminopimelate aminotransferase (EC 2.6.1.-), encoded by AAFOLC_05205.
- Acetyl-CoA + 2-Oxoglutarate + H2O + 2 H+ <-> CoA + 2 Hydroxybutane 1 2 4 tricarboxylate C7H7O7 in the cytosol. AACT, encoded by AAFOLC_06685.
- 2 Hydroxybutane 1 2 4 tricarboxylate C7H7O7 <-> Homoisocitrate C7H7O7 in the cytosol. HCITI, no gene assigned.
- Homoisocitrate C7H7O7 + NAD+ <-> 2 Oxoadipate + CO2 + 3 H+ + NADH in the cytosol. HICITD, encoded by AAFOLC_06685.
- 2,3-Dihydrodipicolinate + H+ + NADH -> NAD+ + 2,3,4,5-Tetrahydrodipicolinate in the cytosol. Dihydrodipicolinate reductase (NADH) reversible (EC 1.3.1.26), encoded by AAFOLC_05785.

Genes: AAFOLC_06685, AAFOLC_05205, AAFOLC_05785

Subsystem: Lysine biosynthesis